# Cardiolipin synthase (CMP-forming) (CRD1, UniProt Q07560) (part 61 of 75)

Organism: Saccharomyces cerevisiae S288C

## Reactions catalysed
PG(12:0/14:1(9Z)) + CDP-DG(20:1(13Z)/26:1(9Z)) => CL(12:0/14:1(9Z)/20:1(13Z)/26:1(9Z)) + Cytidine monophosphate + Hydrogen Ion
PG(12:0/14:1(9Z)) + CDP-DG(22:0/22:0) => CL(12:0/14:1(9Z)/22:0/22:0) + Cytidine monophosphate + Hydrogen Ion
PG(12:0/14:1(9Z)) + CDP-DG(22:0/22:1(11Z)) => CL(12:0/14:1(9Z)/22:0/22:1(11Z)) + Cytidine monophosphate + Hydrogen Ion
PG(12:0/14:1(9Z)) + CDP-DG(22:0/22:1(9Z)) => CL(12:0/14:1(9Z)/22:0/22:1(9Z)) + Cytidine monophosphate + Hydrogen Ion
PG(12:0/14:1(9Z)) + CDP-DG(22:0/24:0) => CL(12:0/14:1(9Z)/22:0/24:0) + Cytidine monophosphate + Hydrogen Ion
PG(12:0/14:1(9Z)) + CDP-DG(22:0/24:1(11Z)) => CL(12:0/14:1(9Z)/22:0/24:1(11Z)) + Cytidine monophosphate + Hydrogen Ion
PG(12:0/14:1(9Z)) + CDP-DG(22:0/24:1(9Z)) => CL(12:0/14:1(9Z)/22:0/24:1(9Z)) + Cytidine monophosphate + Hydrogen Ion
PG(12:0/14:1(9Z)) + CDP-DG(22:1(11Z)/22:1(11Z)) => CL(12:0/14:1(9Z)/22:1(11Z)/22:1(11Z)) + Cytidine monophosphate + Hydrogen Ion
PG(12:0/14:1(9Z)) + CDP-DG(22:1(11Z)/22:1(9Z)) => CL(12:0/14:1(9Z)/22:1(11Z)/22:1(9Z)) + Cytidine monophosphate + Hydrogen Ion
PG(12:0/14:1(9Z)) + CDP-DG(22:1(11Z)/24:0) => CL(12:0/14:1(9Z)/22:1(11Z)/24:0) + Cytidine monophosphate + Hydrogen Ion
PG(12:0/14:1(9Z)) + CDP-DG(22:1(11Z)/24:1(11Z)) => CL(12:0/14:1(9Z)/22:1(11Z)/24:1(11Z)) + Cytidine monophosphate + Hydrogen Ion
PG(12:0/14:1(9Z)) + CDP-DG(22:1(11Z)/24:1(9Z)) => CL(12:0/14:1(9Z)/22:1(11Z)/24:1(9Z)) + Cytidine monophosphate + Hydrogen Ion
PG(12:0/14:1(9Z)) + CDP-DG(22:1(9Z)/22:1(11Z)) => CL(12:0/14:1(9Z)/22:1(9Z)/22:1(11Z)) + Cytidine monophosphate + Hydrogen Ion
PG(12:0/14:1(9Z)) + CDP-DG(22:1(9Z)/22:1(9Z)) => CL(12:0/14:1(9Z)/22:1(9Z)/22:1(9Z)) + Cytidine monophosphate + Hydrogen Ion
PG(12:0/14:1(9Z)) + CDP-DG(22:1(9Z)/24:0) => CL(12:0/14:1(9Z)/22:1(9Z)/24:0) + Cytidine monophosphate + Hydrogen Ion
PG(12:0/14:1(9Z)) + CDP-DG(22:1(9Z)/24:1(11Z)) => CL(12:0/14:1(9Z)/22:1(9Z)/24:1(11Z)) + Cytidine monophosphate + Hydrogen Ion
PG(12:0/14:1(9Z)) + CDP-DG(22:1(9Z)/24:1(9Z)) => CL(12:0/14:1(9Z)/22:1(9Z)/24:1(9Z)) + Cytidine monophosphate + Hydrogen Ion
PG(12:0/14:1(9Z)) + CDP-DG(23:1(11Z)/23:1(11Z)) => CL(12:0/14:1(9Z)/23:1(11Z)/23:1(11Z)) + Cytidine monophosphate + Hydrogen Ion
PG(12:0/14:1(9Z)) + CDP-DG(23:1(11Z)/23:1(9Z)) => CL(12:0/14:1(9Z)/23:1(11Z)/23:1(9Z)) + Cytidine monophosphate + Hydrogen Ion
PG(12:0/14:1(9Z)) + CDP-DG(23:1(9Z)/23:1(11Z)) => CL(12:0/14:1(9Z)/23:1(9Z)/23:1(11Z)) + Cytidine monophosphate + Hydrogen Ion
PG(12:0/14:1(9Z)) + CDP-DG(23:1(9Z)/23:1(9Z)) => CL(12:0/14:1(9Z)/23:1(9Z)/23:1(9Z)) + Cytidine monophosphate + Hydrogen Ion
PG(12:0/15:0) + CDP-DG(15:0/16:0) => CL(12:0/15:0/15:0/16:0) + Cytidine monophosphate + Hydrogen Ion
PG(12:0/15:0) + CDP-DG(15:0/18:0) => CL(12:0/15:0/15:0/18:0) + Cytidine monophosphate + Hydrogen Ion
PG(12:0/15:0) + CDP-DG(15:0/18:1(11Z)) => CL(12:0/15:0/15:0/18:1(11Z)) + Cytidine monophosphate + Hydrogen Ion
PG(12:0/15:0) + CDP-DG(15:0/18:1(9Z)) => CL(12:0/15:0/15:0/18:1(9Z)) + Cytidine monophosphate + Hydrogen Ion
PG(12:0/15:0) + CDP-DG(15:0/20:0) => CL(12:0/15:0/15:0/20:0) + Cytidine monophosphate + Hydrogen Ion
PG(12:0/15:0) + CDP-DG(15:0/20:1(11Z)) => CL(12:0/15:0/15:0/20:1(11Z)) + Cytidine monophosphate + Hydrogen Ion
PG(12:0/15:0) + CDP-DG(15:0/20:1(13Z)) => CL(12:0/15:0/15:0/20:1(13Z)) + Cytidine monophosphate + Hydrogen Ion
PG(12:0/15:0) + CDP-DG(15:0/22:0) => CL(12:0/15:0/15:0/22:0) + Cytidine monophosphate + Hydrogen Ion
PG(12:0/15:0) + CDP-DG(15:0/22:1(11Z)) => CL(12:0/15:0/15:0/22:1(11Z)) + Cytidine monophosphate + Hydrogen Ion
PG(12:0/15:0) + CDP-DG(15:0/22:1(9Z)) => CL(12:0/15:0/15:0/22:1(9Z)) + Cytidine monophosphate + Hydrogen Ion
PG(12:0/15:0) + CDP-DG(15:0/24:0) => CL(12:0/15:0/15:0/24:0) + Cytidine monophosphate + Hydrogen Ion
PG(12:0/15:0) + CDP-DG(15:0/24:1(11Z)) => CL(12:0/15:0/15:0/24:1(11Z)) + Cytidine monophosphate + Hydrogen Ion
PG(12:0/15:0) + CDP-DG(15:0/24:1(9Z)) => CL(12:0/15:0/15:0/24:1(9Z)) + Cytidine monophosphate + Hydrogen Ion
PG(12:0/15:0) + CDP-DG(15:0/26:0) => CL(12:0/15:0/15:0/26:0) + Cytidine monophosphate + Hydrogen Ion
PG(12:0/15:0) + CDP-DG(15:0/26:1(11Z)) => CL(12:0/15:0/15:0/26:1(11Z)) + Cytidine monophosphate + Hydrogen Ion
PG(12:0/15:0) + CDP-DG(15:0/26:1(9Z)) => CL(12:0/15:0/15:0/26:1(9Z)) + Cytidine monophosphate + Hydrogen Ion
PG(12:0/15:0) + CDP-DG(15:0/28:0) => CL(12:0/15:0/15:0/28:0) + Cytidine monophosphate + Hydrogen Ion
PG(12:0/15:0) + CDP-DG(15:0/28:1(11Z)) => CL(12:0/15:0/15:0/28:1(11Z)) + Cytidine monophosphate + Hydrogen Ion
PG(12:0/15:0) + CDP-DG(15:0/28:1(9Z)) => CL(12:0/15:0/15:0/28:1(9Z)) + Cytidine monophosphate + Hydrogen Ion
PG(12:0/15:0) + CDP-DG(15:0/30:0) => CL(12:0/15:0/15:0/30:0) + Cytidine monophosphate + Hydrogen Ion
PG(12:0/15:0) + CDP-DG(15:1(11Z)/18:0) => CL(12:0/15:0/15:1(11Z)/18:0) + Cytidine monophosphate + Hydrogen Ion
PG(12:0/15:0) + CDP-DG(15:1(11Z)/18:1(11Z)) => CL(12:0/15:0/15:1(11Z)/18:1(11Z)) + Cytidine monophosphate + Hydrogen Ion
PG(12:0/15:0) + CDP-DG(15:1(11Z)/18:1(9Z)) => CL(12:0/15:0/15:1(11Z)/18:1(9Z)) + Cytidine monophosphate + Hydrogen Ion
PG(12:0/15:0) + CDP-DG(15:1(11Z)/20:0) => CL(12:0/15:0/15:1(11Z)/20:0) + Cytidine monophosphate + Hydrogen Ion
PG(12:0/15:0) + CDP-DG(15:1(11Z)/20:1(11Z)) => CL(12:0/15:0/15:1(11Z)/20:1(11Z)) + Cytidine monophosphate + Hydrogen Ion
PG(12:0/15:0) + CDP-DG(15:1(11Z)/20:1(13Z)) => CL(12:0/15:0/15:1(11Z)/20:1(13Z)) + Cytidine monophosphate + Hydrogen Ion
PG(12:0/15:0) + CDP-DG(15:1(11Z)/22:0) => CL(12:0/15:0/15:1(11Z)/22:0) + Cytidine monophosphate + Hydrogen Ion
PG(12:0/15:0) + CDP-DG(15:1(11Z)/22:1(11Z)) => CL(12:0/15:0/15:1(11Z)/22:1(11Z)) + Cytidine monophosphate + Hydrogen Ion
PG(12:0/15:0) + CDP-DG(15:1(11Z)/22:1(9Z)) => CL(12:0/15:0/15:1(11Z)/22:1(9Z)) + Cytidine monophosphate + Hydrogen Ion
PG(12:0/15:0) + CDP-DG(15:1(11Z)/24:0) => CL(12:0/15:0/15:1(11Z)/24:0) + Cytidine monophosphate + Hydrogen Ion
PG(12:0/15:0) + CDP-DG(15:1(11Z)/24:1(11Z)) => CL(12:0/15:0/15:1(11Z)/24:1(11Z)) + Cytidine monophosphate + Hydrogen Ion
PG(12:0/15:0) + CDP-DG(15:1(11Z)/24:1(9Z)) => CL(12:0/15:0/15:1(11Z)/24:1(9Z)) + Cytidine monophosphate + Hydrogen Ion
PG(12:0/15:0) + CDP-DG(15:1(11Z)/26:0) => CL(12:0/15:0/15:1(11Z)/26:0) + Cytidine monophosphate + Hydrogen Ion
PG(12:0/15:0) + CDP-DG(15:1(11Z)/26:1(11Z)) => CL(12:0/15:0/15:1(11Z)/26:1(11Z)) + Cytidine monophosphate + Hydrogen Ion
PG(12:0/15:0) + CDP-DG(15:1(11Z)/26:1(9Z)) => CL(12:0/15:0/15:1(11Z)/26:1(9Z)) + Cytidine monophosphate + Hydrogen Ion
PG(12:0/15:0) + CDP-DG(15:1(11Z)/28:0) => CL(12:0/15:0/15:1(11Z)/28:0) + Cytidine monophosphate + Hydrogen Ion
PG(12:0/15:0) + CDP-DG(15:1(11Z)/28:1(11Z)) => CL(12:0/15:0/15:1(11Z)/28:1(11Z)) + Cytidine monophosphate + Hydrogen Ion
PG(12:0/15:0) + CDP-DG(15:1(11Z)/28:1(9Z)) => CL(12:0/15:0/15:1(11Z)/28:1(9Z)) + Cytidine monophosphate + Hydrogen Ion
PG(12:0/15:0) + CDP-DG(15:1(11Z)/30:0) => CL(12:0/15:0/15:1(11Z)/30:0) + Cytidine monophosphate + Hydrogen Ion
PG(12:0/15:0) + CDP-DG(15:1(9Z)/18:0) => CL(12:0/15:0/15:1(9Z)/18:0) + Cytidine monophosphate + Hydrogen Ion
PG(12:0/15:0) + CDP-DG(15:1(9Z)/18:1(11Z)) => CL(12:0/15:0/15:1(9Z)/18:1(11Z)) + Cytidine monophosphate + Hydrogen Ion
PG(12:0/15:0) + CDP-DG(15:1(9Z)/18:1(9Z)) => CL(12:0/15:0/15:1(9Z)/18:1(9Z)) + Cytidine monophosphate + Hydrogen Ion
PG(12:0/15:0) + CDP-DG(15:1(9Z)/20:0) => CL(12:0/15:0/15:1(9Z)/20:0) + Cytidine monophosphate + Hydrogen Ion
PG(12:0/15:0) + CDP-DG(15:1(9Z)/20:1(11Z)) => CL(12:0/15:0/15:1(9Z)/20:1(11Z)) + Cytidine monophosphate + Hydrogen Ion
PG(12:0/15:0) + CDP-DG(15:1(9Z)/20:1(13Z)) => CL(12:0/15:0/15:1(9Z)/20:1(13Z)) + Cytidine monophosphate + Hydrogen Ion
PG(12:0/15:0) + CDP-DG(15:1(9Z)/22:0) => CL(12:0/15:0/15:1(9Z)/22:0) + Cytidine monophosphate + Hydrogen Ion
PG(12:0/15:0) + CDP-DG(15:1(9Z)/22:1(11Z)) => CL(12:0/15:0/15:1(9Z)/22:1(11Z)) + Cytidine monophosphate + Hydrogen Ion
PG(12:0/15:0) + CDP-DG(15:1(9Z)/22:1(9Z)) => CL(12:0/15:0/15:1(9Z)/22:1(9Z)) + Cytidine monophosphate + Hydrogen Ion
PG(12:0/15:0) + CDP-DG(15:1(9Z)/24:0) => CL(12:0/15:0/15:1(9Z)/24:0) + Cytidine monophosphate + Hydrogen Ion
PG(12:0/15:0) + CDP-DG(15:1(9Z)/24:1(11Z)) => CL(12:0/15:0/15:1(9Z)/24:1(11Z)) + Cytidine monophosphate + Hydrogen Ion
PG(12:0/15:0) + CDP-DG(15:1(9Z)/24:1(9Z)) => CL(12:0/15:0/15:1(9Z)/24:1(9Z)) + Cytidine monophosphate + Hydrogen Ion
PG(12:0/15:0) + CDP-DG(15:1(9Z)/26:0) => CL(12:0/15:0/15:1(9Z)/26:0) + Cytidine monophosphate + Hydrogen Ion
PG(12:0/15:0) + CDP-DG(15:1(9Z)/26:1(11Z)) => CL(12:0/15:0/15:1(9Z)/26:1(11Z)) + Cytidine monophosphate + Hydrogen Ion
PG(12:0/15:0) + CDP-DG(15:1(9Z)/26:1(9Z)) => CL(12:0/15:0/15:1(9Z)/26:1(9Z)) + Cytidine monophosphate + Hydrogen Ion
PG(12:0/15:0) + CDP-DG(15:1(9Z)/28:0) => CL(12:0/15:0/15:1(9Z)/28:0) + Cytidine monophosphate + Hydrogen Ion
PG(12:0/15:0) + CDP-DG(15:1(9Z)/28:1(11Z)) => CL(12:0/15:0/15:1(9Z)/28:1(11Z)) + Cytidine monophosphate + Hydrogen Ion
PG(12:0/15:0) + CDP-DG(15:1(9Z)/28:1(9Z)) => CL(12:0/15:0/15:1(9Z)/28:1(9Z)) + Cytidine monophosphate + Hydrogen Ion
PG(12:0/15:0) + CDP-DG(15:1(9Z)/30:0) => CL(12:0/15:0/15:1(9Z)/30:0) + Cytidine monophosphate + Hydrogen Ion
PG(12:0/15:0) + CDP-DG(16:0/23:1(11Z)) => CL(12:0/15:0/16:0/23:1(11Z)) + Cytidine monophosphate + Hydrogen Ion
PG(12:0/15:0) + CDP-DG(16:0/23:1(9Z)) => CL(12:0/15:0/16:0/23:1(9Z)) + Cytidine monophosphate + Hydrogen Ion
PG(12:0/15:0) + CDP-DG(16:0/25:0) => CL(12:0/15:0/16:0/25:0) + Cytidine monophosphate + Hydrogen Ion
PG(12:0/15:0) + CDP-DG(16:0/25:1(11Z)) => CL(12:0/15:0/16:0/25:1(11Z)) + Cytidine monophosphate + Hydrogen Ion
PG(12:0/15:0) + CDP-DG(16:0/25:1(9Z)) => CL(12:0/15:0/16:0/25:1(9Z)) + Cytidine monophosphate + Hydrogen Ion
PG(12:0/15:0) + CDP-DG(16:0/27:0) => CL(12:0/15:0/16:0/27:0) + Cytidine monophosphate + Hydrogen Ion
PG(12:0/15:0) + CDP-DG(16:0/27:1(11Z)) => CL(12:0/15:0/16:0/27:1(11Z)) + Cytidine monophosphate + Hydrogen Ion
PG(12:0/15:0) + CDP-DG(16:0/27:1(9Z)) => CL(12:0/15:0/16:0/27:1(9Z)) + Cytidine monophosphate + Hydrogen Ion
PG(12:0/15:0) + CDP-DG(16:0/29:0) => CL(12:0/15:0/16:0/29:0) + Cytidine monophosphate + Hydrogen Ion
PG(12:0/15:0) + CDP-DG(16:1(11Z)/23:1(11Z)) => CL(12:0/15:0/16:1(11Z)/23:1(11Z)) + Cytidine monophosphate + Hydrogen Ion
PG(12:0/15:0) + CDP-DG(16:1(11Z)/23:1(9Z)) => CL(12:0/15:0/16:1(11Z)/23:1(9Z)) + Cytidine monophosphate + Hydrogen Ion
PG(12:0/15:0) + CDP-DG(16:1(11Z)/25:0) => CL(12:0/15:0/16:1(11Z)/25:0) + Cytidine monophosphate + Hydrogen Ion
PG(12:0/15:0) + CDP-DG(16:1(11Z)/25:1(11Z)) => CL(12:0/15:0/16:1(11Z)/25:1(11Z)) + Cytidine monophosphate + Hydrogen Ion
PG(12:0/15:0) + CDP-DG(16:1(11Z)/25:1(9Z)) => CL(12:0/15:0/16:1(11Z)/25:1(9Z)) + Cytidine monophosphate + Hydrogen Ion
PG(12:0/15:0) + CDP-DG(16:1(11Z)/27:0) => CL(12:0/15:0/16:1(11Z)/27:0) + Cytidine monophosphate + Hydrogen Ion
PG(12:0/15:0) + CDP-DG(16:1(11Z)/27:1(11Z)) => CL(12:0/15:0/16:1(11Z)/27:1(11Z)) + Cytidine monophosphate + Hydrogen Ion
PG(12:0/15:0) + CDP-DG(16:1(11Z)/27:1(9Z)) => CL(12:0/15:0/16:1(11Z)/27:1(9Z)) + Cytidine monophosphate + Hydrogen Ion
PG(12:0/15:0) + CDP-DG(16:1(11Z)/29:0) => CL(12:0/15:0/16:1(11Z)/29:0) + Cytidine monophosphate + Hydrogen Ion
PG(12:0/15:0) + CDP-DG(16:1(9Z)/23:1(11Z)) => CL(12:0/15:0/16:1(9Z)/23:1(11Z)) + Cytidine monophosphate + Hydrogen Ion
PG(12:0/15:0) + CDP-DG(16:1(9Z)/23:1(9Z)) => CL(12:0/15:0/16:1(9Z)/23:1(9Z)) + Cytidine monophosphate + Hydrogen Ion
PG(12:0/15:0) + CDP-DG(16:1(9Z)/25:0) => CL(12:0/15:0/16:1(9Z)/25:0) + Cytidine monophosphate + Hydrogen Ion
PG(12:0/15:0) + CDP-DG(16:1(9Z)/25:1(11Z)) => CL(12:0/15:0/16:1(9Z)/25:1(11Z)) + Cytidine monophosphate + Hydrogen Ion
PG(12:0/15:0) + CDP-DG(16:1(9Z)/25:1(9Z)) => CL(12:0/15:0/16:1(9Z)/25:1(9Z)) + Cytidine monophosphate + Hydrogen Ion
PG(12:0/15:0) + CDP-DG(16:1(9Z)/27:0) => CL(12:0/15:0/16:1(9Z)/27:0) + Cytidine monophosphate + Hydrogen Ion
PG(12:0/15:0) + CDP-DG(16:1(9Z)/27:1(11Z)) => CL(12:0/15:0/16:1(9Z)/27:1(11Z)) + Cytidine monophosphate + Hydrogen Ion
PG(12:0/15:0) + CDP-DG(16:1(9Z)/27:1(9Z)) => CL(12:0/15:0/16:1(9Z)/27:1(9Z)) + Cytidine monophosphate + Hydrogen Ion
PG(12:0/15:0) + CDP-DG(16:1(9Z)/29:0) => CL(12:0/15:0/16:1(9Z)/29:0) + Cytidine monophosphate + Hydrogen Ion
PG(12:0/15:0) + CDP-DG(18:0/23:1(11Z)) => CL(12:0/15:0/18:0/23:1(11Z)) + Cytidine monophosphate + Hydrogen Ion
PG(12:0/15:0) + CDP-DG(18:0/23:1(9Z)) => CL(12:0/15:0/18:0/23:1(9Z)) + Cytidine monophosphate + Hydrogen Ion
PG(12:0/15:0) + CDP-DG(18:0/25:0) => CL(12:0/15:0/18:0/25:0) + Cytidine monophosphate + Hydrogen Ion
PG(12:0/15:0) + CDP-DG(18:0/25:1(11Z)) => CL(12:0/15:0/18:0/25:1(11Z)) + Cytidine monophosphate + Hydrogen Ion
PG(12:0/15:0) + CDP-DG(18:0/25:1(9Z)) => CL(12:0/15:0/18:0/25:1(9Z)) + Cytidine monophosphate + Hydrogen Ion
PG(12:0/15:0) + CDP-DG(18:0/27:0) => CL(12:0/15:0/18:0/27:0) + Cytidine monophosphate + Hydrogen Ion
PG(12:0/15:0) + CDP-DG(18:0/27:1(11Z)) => CL(12:0/15:0/18:0/27:1(11Z)) + Cytidine monophosphate + Hydrogen Ion
PG(12:0/15:0) + CDP-DG(18:0/27:1(9Z)) => CL(12:0/15:0/18:0/27:1(9Z)) + Cytidine monophosphate + Hydrogen Ion
PG(12:0/15:0) + CDP-DG(18:1(11Z)/23:1(11Z)) => CL(12:0/15:0/18:1(11Z)/23:1(11Z)) + Cytidine monophosphate + Hydrogen Ion
PG(12:0/15:0) + CDP-DG(18:1(11Z)/23:1(9Z)) => CL(12:0/15:0/18:1(11Z)/23:1(9Z)) + Cytidine monophosphate + Hydrogen Ion
PG(12:0/15:0) + CDP-DG(18:1(11Z)/25:0) => CL(12:0/15:0/18:1(11Z)/25:0) + Cytidine monophosphate + Hydrogen Ion
PG(12:0/15:0) + CDP-DG(18:1(11Z)/25:1(11Z)) => CL(12:0/15:0/18:1(11Z)/25:1(11Z)) + Cytidine monophosphate + Hydrogen Ion
PG(12:0/15:0) + CDP-DG(18:1(11Z)/25:1(9Z)) => CL(12:0/15:0/18:1(11Z)/25:1(9Z)) + Cytidine monophosphate + Hydrogen Ion
PG(12:0/15:0) + CDP-DG(18:1(11Z)/27:0) => CL(12:0/15:0/18:1(11Z)/27:0) + Cytidine monophosphate + Hydrogen Ion
PG(12:0/15:0) + CDP-DG(18:1(11Z)/27:1(11Z)) => CL(12:0/15:0/18:1(11Z)/27:1(11Z)) + Cytidine monophosphate + Hydrogen Ion
PG(12:0/15:0) + CDP-DG(18:1(11Z)/27:1(9Z)) => CL(12:0/15:0/18:1(11Z)/27:1(9Z)) + Cytidine monophosphate + Hydrogen Ion
PG(12:0/15:0) + CDP-DG(18:1(9Z)/23:1(11Z)) => CL(12:0/15:0/18:1(9Z)/23:1(11Z)) + Cytidine monophosphate + Hydrogen Ion
PG(12:0/15:0) + CDP-DG(18:1(9Z)/23:1(9Z)) => CL(12:0/15:0/18:1(9Z)/23:1(9Z)) + Cytidine monophosphate + Hydrogen Ion
PG(12:0/15:0) + CDP-DG(18:1(9Z)/25:0) => CL(12:0/15:0/18:1(9Z)/25:0) + Cytidine monophosphate + Hydrogen Ion
PG(12:0/15:0) + CDP-DG(18:1(9Z)/25:1(11Z)) => CL(12:0/15:0/18:1(9Z)/25:1(11Z)) + Cytidine monophosphate + Hydrogen Ion
PG(12:0/15:0) + CDP-DG(18:1(9Z)/25:1(9Z)) => CL(12:0/15:0/18:1(9Z)/25:1(9Z)) + Cytidine monophosphate + Hydrogen Ion
PG(12:0/15:0) + CDP-DG(18:1(9Z)/27:0) => CL(12:0/15:0/18:1(9Z)/27:0) + Cytidine monophosphate + Hydrogen Ion
PG(12:0/15:0) + CDP-DG(18:1(9Z)/27:1(11Z)) => CL(12:0/15:0/18:1(9Z)/27:1(11Z)) + Cytidine monophosphate + Hydrogen Ion
PG(12:0/15:0) + CDP-DG(18:1(9Z)/27:1(9Z)) => CL(12:0/15:0/18:1(9Z)/27:1(9Z)) + Cytidine monophosphate + Hydrogen Ion
PG(12:0/15:0) + CDP-DG(20:0/23:1(11Z)) => CL(12:0/15:0/20:0/23:1(11Z)) + Cytidine monophosphate + Hydrogen Ion
PG(12:0/15:0) + CDP-DG(20:0/23:1(9Z)) => CL(12:0/15:0/20:0/23:1(9Z)) + Cytidine monophosphate + Hydrogen Ion
PG(12:0/15:0) + CDP-DG(20:0/25:0) => CL(12:0/15:0/20:0/25:0) + Cytidine monophosphate + Hydrogen Ion
PG(12:0/15:0) + CDP-DG(20:0/25:1(11Z)) => CL(12:0/15:0/20:0/25:1(11Z)) + Cytidine monophosphate + Hydrogen Ion
PG(12:0/15:0) + CDP-DG(20:0/25:1(9Z)) => CL(12:0/15:0/20:0/25:1(9Z)) + Cytidine monophosphate + Hydrogen Ion
PG(12:0/15:0) + CDP-DG(20:1(11Z)/23:1(11Z)) => CL(12:0/15:0/20:1(11Z)/23:1(11Z)) + Cytidine monophosphate + Hydrogen Ion
PG(12:0/15:0) + CDP-DG(20:1(11Z)/23:1(9Z)) => CL(12:0/15:0/20:1(11Z)/23:1(9Z)) + Cytidine monophosphate + Hydrogen Ion
PG(12:0/15:0) + CDP-DG(20:1(11Z)/25:0) => CL(12:0/15:0/20:1(11Z)/25:0) + Cytidine monophosphate + Hydrogen Ion
PG(12:0/15:0) + CDP-DG(20:1(11Z)/25:1(11Z)) => CL(12:0/15:0/20:1(11Z)/25:1(11Z)) + Cytidine monophosphate + Hydrogen Ion
PG(12:0/15:0) + CDP-DG(20:1(11Z)/25:1(9Z)) => CL(12:0/15:0/20:1(11Z)/25:1(9Z)) + Cytidine monophosphate + Hydrogen Ion
PG(12:0/15:0) + CDP-DG(20:1(13Z)/23:1(11Z)) => CL(12:0/15:0/20:1(13Z)/23:1(11Z)) + Cytidine monophosphate + Hydrogen Ion
PG(12:0/15:0) + CDP-DG(20:1(13Z)/23:1(9Z)) => CL(12:0/15:0/20:1(13Z)/23:1(9Z)) + Cytidine monophosphate + Hydrogen Ion
PG(12:0/15:0) + CDP-DG(20:1(13Z)/25:0) => CL(12:0/15:0/20:1(13Z)/25:0) + Cytidine monophosphate + Hydrogen Ion
PG(12:0/15:0) + CDP-DG(20:1(13Z)/25:1(11Z)) => CL(12:0/15:0/20:1(13Z)/25:1(11Z)) + Cytidine monophosphate + Hydrogen Ion
PG(12:0/15:0) + CDP-DG(20:1(13Z)/25:1(9Z)) => CL(12:0/15:0/20:1(13Z)/25:1(9Z)) + Cytidine monophosphate + Hydrogen Ion
PG(12:0/15:0) + CDP-DG(22:0/23:1(11Z)) => CL(12:0/15:0/22:0/23:1(11Z)) + Cytidine monophosphate + Hydrogen Ion
PG(12:0/15:0) + CDP-DG(22:0/23:1(9Z)) => CL(12:0/15:0/22:0/23:1(9Z)) + Cytidine monophosphate + Hydrogen Ion
PG(12:0/15:0) + CDP-DG(22:1(11Z)/23:1(11Z)) => CL(12:0/15:0/22:1(11Z)/23:1(11Z)) + Cytidine monophosphate + Hydrogen Ion
PG(12:0/15:0) + CDP-DG(22:1(11Z)/23:1(9Z)) => CL(12:0/15:0/22:1(11Z)/23:1(9Z)) + Cytidine monophosphate + Hydrogen Ion
PG(12:0/15:0) + CDP-DG(22:1(9Z)/23:1(11Z)) => CL(12:0/15:0/22:1(9Z)/23:1(11Z)) + Cytidine monophosphate + Hydrogen Ion
PG(12:0/15:0) + CDP-DG(22:1(9Z)/23:1(9Z)) => CL(12:0/15:0/22:1(9Z)/23:1(9Z)) + Cytidine monophosphate + Hydrogen Ion
PG(12:0/15:1(11Z)) + CDP-DG(15:1(11Z)/18:0) => CL(12:0/15:1(11Z)/15:1(11Z)/18:0) + Cytidine monophosphate + Hydrogen Ion
PG(12:0/15:1(11Z)) + CDP-DG(15:1(11Z)/18:1(11Z)) => CL(12:0/15:1(11Z)/15:1(11Z)/18:1(11Z)) + Cytidine monophosphate + Hydrogen Ion
PG(12:0/15:1(11Z)) + CDP-DG(15:1(11Z)/18:1(9Z)) => CL(12:0/15:1(11Z)/15:1(11Z)/18:1(9Z)) + Cytidine monophosphate + Hydrogen Ion
PG(12:0/15:1(11Z)) + CDP-DG(15:1(11Z)/20:0) => CL(12:0/15:1(11Z)/15:1(11Z)/20:0) + Cytidine monophosphate + Hydrogen Ion
PG(12:0/15:1(11Z)) + CDP-DG(15:1(11Z)/20:1(11Z)) => CL(12:0/15:1(11Z)/15:1(11Z)/20:1(11Z)) + Cytidine monophosphate + Hydrogen Ion
PG(12:0/15:1(11Z)) + CDP-DG(15:1(11Z)/20:1(13Z)) => CL(12:0/15:1(11Z)/15:1(11Z)/20:1(13Z)) + Cytidine monophosphate + Hydrogen Ion
PG(12:0/15:1(11Z)) + CDP-DG(15:1(11Z)/22:0) => CL(12:0/15:1(11Z)/15:1(11Z)/22:0) + Cytidine monophosphate + Hydrogen Ion
PG(12:0/15:1(11Z)) + CDP-DG(15:1(11Z)/22:1(11Z)) => CL(12:0/15:1(11Z)/15:1(11Z)/22:1(11Z)) + Cytidine monophosphate + Hydrogen Ion
PG(12:0/15:1(11Z)) + CDP-DG(15:1(11Z)/22:1(9Z)) => CL(12:0/15:1(11Z)/15:1(11Z)/22:1(9Z)) + Cytidine monophosphate + Hydrogen Ion
PG(12:0/15:1(11Z)) + CDP-DG(15:1(11Z)/24:0) => CL(12:0/15:1(11Z)/15:1(11Z)/24:0) + Cytidine monophosphate + Hydrogen Ion
PG(12:0/15:1(11Z)) + CDP-DG(15:1(11Z)/24:1(11Z)) => CL(12:0/15:1(11Z)/15:1(11Z)/24:1(11Z)) + Cytidine monophosphate + Hydrogen Ion
PG(12:0/15:1(11Z)) + CDP-DG(15:1(11Z)/24:1(9Z)) => CL(12:0/15:1(11Z)/15:1(11Z)/24:1(9Z)) + Cytidine monophosphate + Hydrogen Ion
PG(12:0/15:1(11Z)) + CDP-DG(15:1(11Z)/26:0) => CL(12:0/15:1(11Z)/15:1(11Z)/26:0) + Cytidine monophosphate + Hydrogen Ion
PG(12:0/15:1(11Z)) + CDP-DG(15:1(11Z)/26:1(11Z)) => CL(12:0/15:1(11Z)/15:1(11Z)/26:1(11Z)) + Cytidine monophosphate + Hydrogen Ion
PG(12:0/15:1(11Z)) + CDP-DG(15:1(11Z)/26:1(9Z)) => CL(12:0/15:1(11Z)/15:1(11Z)/26:1(9Z)) + Cytidine monophosphate + Hydrogen Ion
PG(12:0/15:1(11Z)) + CDP-DG(15:1(11Z)/28:0) => CL(12:0/15:1(11Z)/15:1(11Z)/28:0) + Cytidine monophosphate + Hydrogen Ion
PG(12:0/15:1(11Z)) + CDP-DG(15:1(11Z)/28:1(11Z)) => CL(12:0/15:1(11Z)/15:1(11Z)/28:1(11Z)) + Cytidine monophosphate + Hydrogen Ion
PG(12:0/15:1(11Z)) + CDP-DG(15:1(11Z)/28:1(9Z)) => CL(12:0/15:1(11Z)/15:1(11Z)/28:1(9Z)) + Cytidine monophosphate + Hydrogen Ion
PG(12:0/15:1(11Z)) + CDP-DG(15:1(11Z)/30:0) => CL(12:0/15:1(11Z)/15:1(11Z)/30:0) + Cytidine monophosphate + Hydrogen Ion
PG(12:0/15:1(11Z)) + CDP-DG(15:1(9Z)/18:0) => CL(12:0/15:1(11Z)/15:1(9Z)/18:0) + Cytidine monophosphate + Hydrogen Ion
PG(12:0/15:1(11Z)) + CDP-DG(15:1(9Z)/18:1(11Z)) => CL(12:0/15:1(11Z)/15:1(9Z)/18:1(11Z)) + Cytidine monophosphate + Hydrogen Ion
PG(12:0/15:1(11Z)) + CDP-DG(15:1(9Z)/18:1(9Z)) => CL(12:0/15:1(11Z)/15:1(9Z)/18:1(9Z)) + Cytidine monophosphate + Hydrogen Ion
PG(12:0/15:1(11Z)) + CDP-DG(15:1(9Z)/20:0) => CL(12:0/15:1(11Z)/15:1(9Z)/20:0) + Cytidine monophosphate + Hydrogen Ion
PG(12:0/15:1(11Z)) + CDP-DG(15:1(9Z)/20:1(11Z)) => CL(12:0/15:1(11Z)/15:1(9Z)/20:1(11Z)) + Cytidine monophosphate + Hydrogen Ion
PG(12:0/15:1(11Z)) + CDP-DG(15:1(9Z)/20:1(13Z)) => CL(12:0/15:1(11Z)/15:1(9Z)/20:1(13Z)) + Cytidine monophosphate + Hydrogen Ion
PG(12:0/15:1(11Z)) + CDP-DG(15:1(9Z)/22:0) => CL(12:0/15:1(11Z)/15:1(9Z)/22:0) + Cytidine monophosphate + Hydrogen Ion
PG(12:0/15:1(11Z)) + CDP-DG(15:1(9Z)/22:1(11Z)) => CL(12:0/15:1(11Z)/15:1(9Z)/22:1(11Z)) + Cytidine monophosphate + Hydrogen Ion
PG(12:0/15:1(11Z)) + CDP-DG(15:1(9Z)/22:1(9Z)) => CL(12:0/15:1(11Z)/15:1(9Z)/22:1(9Z)) + Cytidine monophosphate + Hydrogen Ion
PG(12:0/15:1(11Z)) + CDP-DG(15:1(9Z)/24:0) => CL(12:0/15:1(11Z)/15:1(9Z)/24:0) + Cytidine monophosphate + Hydrogen Ion
PG(12:0/15:1(11Z)) + CDP-DG(15:1(9Z)/24:1(11Z)) => CL(12:0/15:1(11Z)/15:1(9Z)/24:1(11Z)) + Cytidine monophosphate + Hydrogen Ion
PG(12:0/15:1(11Z)) + CDP-DG(15:1(9Z)/24:1(9Z)) => CL(12:0/15:1(11Z)/15:1(9Z)/24:1(9Z)) + Cytidine monophosphate + Hydrogen Ion
PG(12:0/15:1(11Z)) + CDP-DG(15:1(9Z)/26:0) => CL(12:0/15:1(11Z)/15:1(9Z)/26:0) + Cytidine monophosphate + Hydrogen Ion
PG(12:0/15:1(11Z)) + CDP-DG(15:1(9Z)/26:1(11Z)) => CL(12:0/15:1(11Z)/15:1(9Z)/26:1(11Z)) + Cytidine monophosphate + Hydrogen Ion
PG(12:0/15:1(11Z)) + CDP-DG(15:1(9Z)/26:1(9Z)) => CL(12:0/15:1(11Z)/15:1(9Z)/26:1(9Z)) + Cytidine monophosphate + Hydrogen Ion
PG(12:0/15:1(11Z)) + CDP-DG(15:1(9Z)/28:0) => CL(12:0/15:1(11Z)/15:1(9Z)/28:0) + Cytidine monophosphate + Hydrogen Ion
PG(12:0/15:1(11Z)) + CDP-DG(15:1(9Z)/28:1(11Z)) => CL(12:0/15:1(11Z)/15:1(9Z)/28:1(11Z)) + Cytidine monophosphate + Hydrogen Ion
PG(12:0/15:1(11Z)) + CDP-DG(15:1(9Z)/28:1(9Z)) => CL(12:0/15:1(11Z)/15:1(9Z)/28:1(9Z)) + Cytidine monophosphate + Hydrogen Ion
PG(12:0/15:1(11Z)) + CDP-DG(15:1(9Z)/30:0) => CL(12:0/15:1(11Z)/15:1(9Z)/30:0) + Cytidine monophosphate + Hydrogen Ion
PG(12:0/15:1(11Z)) + CDP-DG(16:0/23:1(11Z)) => CL(12:0/15:1(11Z)/16:0/23:1(11Z)) + Cytidine monophosphate + Hydrogen Ion
PG(12:0/15:1(11Z)) + CDP-DG(16:0/23:1(9Z)) => CL(12:0/15:1(11Z)/16:0/23:1(9Z)) + Cytidine monophosphate + Hydrogen Ion
PG(12:0/15:1(11Z)) + CDP-DG(16:0/25:0) => CL(12:0/15:1(11Z)/16:0/25:0) + Cytidine monophosphate + Hydrogen Ion
PG(12:0/15:1(11Z)) + CDP-DG(16:0/25:1(11Z)) => CL(12:0/15:1(11Z)/16:0/25:1(11Z)) + Cytidine monophosphate + Hydrogen Ion
PG(12:0/15:1(11Z)) + CDP-DG(16:0/25:1(9Z)) => CL(12:0/15:1(11Z)/16:0/25:1(9Z)) + Cytidine monophosphate + Hydrogen Ion
PG(12:0/15:1(11Z)) + CDP-DG(16:0/27:0) => CL(12:0/15:1(11Z)/16:0/27:0) + Cytidine monophosphate + Hydrogen Ion
PG(12:0/15:1(11Z)) + CDP-DG(16:0/27:1(11Z)) => CL(12:0/15:1(11Z)/16:0/27:1(11Z)) + Cytidine monophosphate + Hydrogen Ion
PG(12:0/15:1(11Z)) + CDP-DG(16:0/27:1(9Z)) => CL(12:0/15:1(11Z)/16:0/27:1(9Z)) + Cytidine monophosphate + Hydrogen Ion
PG(12:0/15:1(11Z)) + CDP-DG(16:0/29:0) => CL(12:0/15:1(11Z)/16:0/29:0) + Cytidine monophosphate + Hydrogen Ion
PG(12:0/15:1(11Z)) + CDP-DG(16:1(11Z)/23:1(11Z)) => CL(12:0/15:1(11Z)/16:1(11Z)/23:1(11Z)) + Cytidine monophosphate + Hydrogen Ion
PG(12:0/15:1(11Z)) + CDP-DG(16:1(11Z)/23:1(9Z)) => CL(12:0/15:1(11Z)/16:1(11Z)/23:1(9Z)) + Cytidine monophosphate + Hydrogen Ion
PG(12:0/15:1(11Z)) + CDP-DG(16:1(11Z)/25:0) => CL(12:0/15:1(11Z)/16:1(11Z)/25:0) + Cytidine monophosphate + Hydrogen Ion
PG(12:0/15:1(11Z)) + CDP-DG(16:1(11Z)/25:1(11Z)) => CL(12:0/15:1(11Z)/16:1(11Z)/25:1(11Z)) + Cytidine monophosphate + Hydrogen Ion
PG(12:0/15:1(11Z)) + CDP-DG(16:1(11Z)/25:1(9Z)) => CL(12:0/15:1(11Z)/16:1(11Z)/25:1(9Z)) + Cytidine monophosphate + Hydrogen Ion
PG(12:0/15:1(11Z)) + CDP-DG(16:1(11Z)/27:0) => CL(12:0/15:1(11Z)/16:1(11Z)/27:0) + Cytidine monophosphate + Hydrogen Ion
PG(12:0/15:1(11Z)) + CDP-DG(16:1(11Z)/27:1(11Z)) => CL(12:0/15:1(11Z)/16:1(11Z)/27:1(11Z)) + Cytidine monophosphate + Hydrogen Ion
PG(12:0/15:1(11Z)) + CDP-DG(16:1(11Z)/27:1(9Z)) => CL(12:0/15:1(11Z)/16:1(11Z)/27:1(9Z)) + Cytidine monophosphate + Hydrogen Ion